A KEGG organism pathway
Organism: Vibrio parahaemolyticus BB22OP (Prokaryotes > Bacteria > other Gammaproteobacteria > Vibrio)
The steps and any description are KEGG's general ones. This genome's genes are matched to them by orthology.

## Genes
VPBB_A0695: Vibriolysin extracellular zinc protease @ Pseudolysin extracellular zinc protease [K08604; EC 3.4.24.25]

Name of this pathway: Vibrio cholerae infection - Vibrio parahaemolyticus BB22OP
KEGG pathway vpb05110
Class: Human Diseases > Infectious disease: bacterial
